Fatty acid elongation in Saccharomyces cerevisiae S288C
Subsystem of Results_151006_Aerobic_0.25_iMM904_NADcorrected_1127_FTHFLm_Rintala_Aerobic_g_m_n_c (tlawrence3/Tasmanian-Devil), a genome-scale metabolic model of Saccharomyces cerevisiae S288C. It holds 4 reactions and 4 genes.
The model file names no subsystems; reactions are grouped by the subsystem or pathway that their identifiers have in BiGG, VMH, KEGG or MetaCyc, so a group may be only a fragment of its pathway.

- Acetyl_CoA + 3 Malonyl_CoA => 3 CO2 + 3 Coenzyme_A + Octanoyl CoA n C80CoA in the cytosol. Fatty acyl CoA synthase  n C80CoA   lumped reaction (EC 2.3.1.86), encoded by ACB1 and ACC1 and (FAS1 and FAS2).
- Malonyl_CoA + Octanoyl CoA n C80CoA => CO2 + Coenzyme_A + Decanoyl CoA n C100CoA in the cytosol. Fatty acyl CoA synthase  n C100CoA (EC 2.3.1.86), encoded by ACB1 and ACC1 and (FAS1 and FAS2).
- Decanoyl CoA n C100CoA + Malonyl_CoA => CO2 + Coenzyme_A + Dodecanoyl CoA n C120CoA in the cytosol. Fatty acyl CoA synthase  n C120CoA (EC 2.3.1.86), encoded by ACB1 and ACC1 and (FAS1 and FAS2).
- Dodecanoyl CoA n C120CoA + Malonyl_CoA => CO2 + Coenzyme_A + Tetradecanoyl CoA n C140CoA in the cytosol. Fatty acyl CoA synthase  n C140CoA (EC 2.3.1.86), encoded by ACB1 and ACC1 and (FAS1 and FAS2).

Genes: ACB1, ACC1, FAS1, FAS2